Biosynthesis of cofactors - Methanococcoides mangrovi FTZ1
KEGG pathway mmap01240
Organism: Methanococcoides mangrovi FTZ1
Projected from a reference pathway through KEGG orthologs, so not all of it need apply to this organism.
Only part of this genome's gene assignments is listed here.
Class: Pathway map

## Thiamine biosynthesis, archaea, AIR (+ NAD+) => TMP/TPP (module M00896, complete in this genome)
1) Glycine + NAD+ => ADP-5-ethyl-4-methylthiazole-2-carboxylate. Reaction R12026.
2) ADP-5-ethyl-4-methylthiazole-2-carboxylate => 2-(2-Carboxy-4-methylthiazol-5-yl)ethyl phosphate. Reaction R10711.
3) New starting compound: Aminoimidazole ribotide => 4-Amino-2-methyl-5-(phosphooxymethyl)pyrimidine. Reaction R03472.
4) 4-Amino-2-methyl-5-(phosphooxymethyl)pyrimidine => 4-Amino-5-hydroxymethyl-2-methylpyrimidine diphosphate. ATP + 4-Amino-2-methyl-5-(phosphooxymethyl)pyrimidine <=> ADP + 4-Amino-5-hydroxymethyl-2-methylpyrimidine diphosphate (R04509, EC 2.7.4.7). Catalysed by hydroxymethylpyrimidine kinase / phosphomethylpyrimidine kinase / thiamine-phosphate diphosphorylase: thiD (ACR3I3_01095).
5) 4-Amino-5-hydroxymethyl-2-methylpyrimidine diphosphate + 2-(2-Carboxy-4-methylthiazol-5-yl)ethyl phosphate => Thiamin monophosphate. 4-Amino-5-hydroxymethyl-2-methylpyrimidine diphosphate + 2-(2-Carboxy-4-methylthiazol-5-yl)ethyl phosphate <=> Thiamin monophosphate + Diphosphate + CO2 (R10712, EC 2.5.1.3). Catalysed by hydroxymethylpyrimidine kinase / phosphomethylpyrimidine kinase / thiamine-phosphate diphosphorylase: thiD.
6) Thiamin monophosphate => Thiamin diphosphate. ATP + Thiamin monophosphate <=> ADP + Thiamin diphosphate (R00617, EC 2.7.4.16). Catalysed by thiamine-monophosphate kinase: thiL (ACR3I3_01300).

## Further reactions
* Sirohydrochlorin => Cobalt-sirohydrochlorin. Sirohydrochlorin + Cobalt ion <=> Cobalt-sirohydrochlorin + 2 H+ (R05807, EC 4.99.1.3). Catalysed by sirohydrochlorin cobalto/nickelchelatase: cfbA (ACR3I3_06280).
* L-Glutamyl-tRNA(Glu) => (S)-4-Amino-5-oxopentanoate. L-Glutamyl-tRNA(Glu) + NADPH + H+ <=> (S)-4-Amino-5-oxopentanoate + tRNA(Glu) + NADP+ (R04109, EC 1.2.1.70). Catalysed by glutamyl-tRNA reductase: hemA (ACR3I3_05445).
* 6,7-Dimethyl-8-(D-ribityl)lumazine => Riboflavin. 2 6,7-Dimethyl-8-(D-ribityl)lumazine <=> Riboflavin + 5-Amino-6-(1-D-ribitylamino)uracil (R00066, EC 2.5.1.9). Catalysed by riboflavin synthase: ribC (ACR3I3_10395).
* 6-(Hydroxymethyl)-7,8-dihydropterin => Dihydropteroate. 6-(Hydroxymethyl)-7,8-dihydropterin + 4-Aminobenzoate <=> Dihydropteroate + H2O (R03066, EC 2.5.1.15). Catalysed by dihydropteroate synthase: folP (ACR3I3_02615).
* 6-Hydroxymethyl-7,8-dihydropterin diphosphate => Dihydropteroate. 6-Hydroxymethyl-7,8-dihydropterin diphosphate + 4-Aminobenzoate <=> Diphosphate + Dihydropteroate (R03067, EC 2.5.1.15). Catalysed by dihydropteroate synthase: folP.
* Orotate + 5-Phospho-alpha-D-ribose 1-diphosphate => Orotidine 5'-phosphate. Orotidine 5'-phosphate + Diphosphate <=> Orotate + 5-Phospho-alpha-D-ribose 1-diphosphate (R01870, EC 2.4.2.10). Catalysed by orotate phosphoribosyltransferase: pyrE (ACR3I3_06220).
* (2S)-Lactyl-2-diphospho-5'-guanosine + 7,8-Didemethyl-8-hydroxy-5-deazariboflavin => Coenzyme F420-0. 7,8-Didemethyl-8-hydroxy-5-deazariboflavin + (2S)-Lactyl-2-diphospho-5'-guanosine <=> Coenzyme F420-0 + GMP (R09398, EC 2.7.8.28). Catalysed by LPPG:FO 2-phospho-L-lactate transferase: cofD (ACR3I3_04475).
* L-Tyrosine => Tyramine. L-Tyrosine <=> Tyramine + CO2 (R00736, EC 4.1.1.25). Catalysed by tyrosine decarboxylase / aspartate 1-decarboxylase: mfnA (ACR3I3_02980).
* 3-Sulfopyruvate => Sulfoacetaldehyde. 3-Sulfopyruvate <=> Sulfoacetaldehyde + CO2 (R05774, EC 4.1.1.79). Catalysed by sulfopyruvate decarboxylase subunit alpha: comD (ACR3I3_04225).
* L-Aspartate => beta-Alanine. L-Aspartate <=> beta-Alanine + CO2 (R00489, EC 4.1.1.11). Catalysed by tyrosine decarboxylase / aspartate 1-decarboxylase: mfnA.
* Sirohydrochlorin => Nickel-sirohydrochlorin. Sirohydrochlorin + Nickel(2+) <=> Nickel-sirohydrochlorin + 2 H+ (R11626, EC 4.99.1.11). Catalysed by sirohydrochlorin cobalto/nickelchelatase: cfbA.
* 12,18-Didecarboxysiroheme <=> Fe-coproporphyrin III (R12001). Catalysed by Fe-coproporphyrin III synthase: ahbC (ACR3I3_05985).
* D-Ribose 5-phosphate + D-Glyceraldehyde 3-phosphate + L-Glutamine => Pyridoxal phosphate. D-Ribose 5-phosphate + D-Glyceraldehyde 3-phosphate + L-Glutamine <=> Pyridoxal phosphate + L-Glutamate + 3 H2O + Orthophosphate (R10089, EC 4.3.3.6). Catalysed by pyridoxal 5'-phosphate synthase pdxS subunit: pdxS (ACR3I3_09300).
* 4-Methyl-5-(2-phosphooxyethyl)thiazole + 4-Amino-5-hydroxymethyl-2-methylpyrimidine diphosphate => Thiamin monophosphate. 4-Amino-5-hydroxymethyl-2-methylpyrimidine diphosphate + 4-Methyl-5-(2-phosphooxyethyl)thiazole <=> Diphosphate + Thiamin monophosphate (R03223, EC 2.5.1.3). Catalysed by hydroxymethylpyrimidine kinase / phosphomethylpyrimidine kinase / thiamine-phosphate diphosphorylase: thiD.
* 4-Amino-5-hydroxymethyl-2-methylpyrimidine => 4-Amino-2-methyl-5-(phosphooxymethyl)pyrimidine. ATP + 4-Amino-5-hydroxymethyl-2-methylpyrimidine <=> ADP + 4-Amino-2-methyl-5-(phosphooxymethyl)pyrimidine (R03471, EC 2.7.1.49). Catalysed by hydroxymethylpyrimidine kinase / phosphomethylpyrimidine kinase / thiamine-phosphate diphosphorylase: thiD.

## Modules complete in this genome
* Methanofuran biosynthesis (M00935)
* Thiamine biosynthesis, archaea, AIR (+ NAD+) => TMP/TPP (M00896)
